Reactions with no subsystem in an organism or community that the file does not name (part 380 of 453)
Subsystem of ATLASmodel_new (apachecolab/GEM-Generation-Pipeline), a genome-scale metabolic model of an organism or community that the file does not name. It holds 133845 reactions.

110498. R112860
   5'-Phosphodinucleotide + alpha-Maltose 1-phosphate <=> Cellobiose + Oligonucleotide 5'-diphosphate

110499. R112861
   5'-Phosphodinucleotide + UDP-N-acetyl-alpha-D-glucosamine 3'-phosphate <=> UDP-N-acetyl-alpha-D-glucosamine|UDP-N-acetyl-D-glucosamine|UDP-N-acetylglucosamine| + Oligonucleotide 5'-diphosphate

110500. R112862
   5'-Phosphodinucleotide + trans,octacis-Decaprenylphospho-beta-D-ribofuranose 5-phosphate <=> Oligonucleotide 5'-diphosphate + trans,octacis-Decaprenylphospho-beta-D-ribofuranose

110501. R112863
   5'-Phosphodinucleotide + 3-O-Phospho-alpha-D-Man-(1->2)-alpha-D-Man-(1->2)-alpha-D-Man-(1->3)-alpha-D-Man-(1->3)-[alpha-D-Man-(1->2)-alpha-D-Man-(1->2)-alpha-D-Man-(1->3)-alpha-D-Man-(1->3)]n-alpha-D-Man-(1->3)-alpha-D-Man-(1->3)-alpha-D-GlcNAc-diphospho-ditrans,octacis-undecaprenol <=> Oligonucleotide 5'-diphosphate + alpha-D-Man-(1->2)-alpha-D-Man-(1->2)-alpha-D-Man-(1->3)-alpha-D-Man-(1->3)-[alpha-D-Man-(1->2)-alpha-D-Man-(1->2)-alpha-D-Man-(1->3)-alpha-D-Man-(1->3)]n-alpha-D-Man-(1->3)-alpha-D-Man-(1->3)-alpha-D-GlcNAc-diphospho-ditrans,octacis-undecaprenol

110502. R112864
   5'-Phosphodinucleotide + 6-Phospho-D-glucosaminate <=> 2-Amino-2-deoxy-D-gluconate + Oligonucleotide 5'-diphosphate

110503. R112866
   5'-Phosphodinucleotide + alpha-D-Sedoheptulopyranose 7-phosphate <=> Sedoheptulose + Oligonucleotide 5'-diphosphate

110504. R112867
   5'-Phosphodinucleotide + (4S)-4-Hydroxy-5-phosphonooxypentane-2,3-dione <=> (4S)-4,5-Dihydroxypentan-2,3-dione + Oligonucleotide 5'-diphosphate

110505. R112868
   5'-Phosphodinucleotide + Glucoselysine-6-phosphate <=> Oligonucleotide 5'-diphosphate + Glucoselysine

110506. R112869
   5'-Phosphodinucleotide + Myosin heavy-chain phosphate <=> Myosin heavy chain + Oligonucleotide 5'-diphosphate

110507. R112871
   5'-Phosphodinucleotide + 5-Amino-6-(5'-phospho-D-ribitylamino)uracil <=> 5-Amino-6-(1-D-ribitylamino)uracil + Oligonucleotide 5'-diphosphate

110508. R112872
   5'-Phosphodinucleotide + Dihydrostreptomycin 6,3''-bis-phosphate <=> Dihydrostreptomycin 6-phosphate + Oligonucleotide 5'-diphosphate

110509. R102808
   Dihydrostreptomycin 6-phosphate + 1-Alkyl-2-acylglycerol <=> Dihydrostreptomycin + 2-Acyl-1-alkyl-sn-glycero-3-phosphate

110510. R102109
   3-Deoxy-D-manno-octulosonate + 2-Acyl-1-alkyl-sn-glycero-3-phosphate <=> 1-Alkyl-2-acylglycerol + 3-Deoxy-D-manno-octulosonate 8-phosphate

110511. R102463
   Phytic acid + 2-Acyl-1-alkyl-sn-glycero-3-phosphate <=> 1-Alkyl-2-acylglycerol + 1-Diphosinositol pentakisphosphate

110512. R103201
   Guanosine 3',5'-bis(diphosphate) + 2-Acyl-1-alkyl-sn-glycero-3-phosphate <=> 1-Alkyl-2-acylglycerol + Guanosine 3'-diphosphate 5'-triphosphate

110513. R103323
   alpha-D-Glucose 1,6-bisphosphate + 1-Alkyl-2-acylglycerol <=> D-Glucose 6-phosphate + 2-Acyl-1-alkyl-sn-glycero-3-phosphate

110514. R104254
   3'-Deoxydihydrostreptomycin 6-phosphate + 2-Acyl-1-alkyl-sn-glycero-3-phosphate <=> 1-Alkyl-2-acylglycerol + 3'-Deoxydihydrostreptomycin 3'alpha,6-bisphosphate

110515. R104672
   4-Amino-5-hydroxymethyl-2-methylpyrimidine + 2-Acyl-1-alkyl-sn-glycero-3-phosphate <=> 1-Alkyl-2-acylglycerol + 4-Amino-2-methyl-5-phosphomethylpyrimidine

110516. R105135
   1D-myo-Inositol 1,3,4,5,6-pentakisphosphate + 1-Alkyl-2-acylglycerol <=> 1D-myo-Inositol 1,3,4,6-tetrakisphosphate + 2-Acyl-1-alkyl-sn-glycero-3-phosphate

110517. R105096
   1D-myo-Inositol 1,3,4,5,6-pentakisphosphate + Nebularine <=> 1D-myo-Inositol 1,3,4,6-tetrakisphosphate + Purine mononucleotide

110518. R105111
   1D-myo-Inositol 1,3,4,5,6-pentakisphosphate + Deoxynucleoside <=> Deoxyribonucleotide + 1D-myo-Inositol 1,3,4,6-tetrakisphosphate

110519. R105120
   1D-myo-Inositol 1,3,4,5,6-pentakisphosphate + Decaprenol phosphate <=> 1D-myo-Inositol 1,3,4,6-tetrakisphosphate + di-trans,poly-cis-Decaprenyl diphosphate

110520. R105126
   1D-myo-Inositol 1,3,4,5,6-pentakisphosphate + Nicotinamide-beta-riboside <=> Nicotinamide D-ribonucleotide + 1D-myo-Inositol 1,3,4,6-tetrakisphosphate

110521. R105138
   1D-myo-Inositol 1,3,4,5,6-pentakisphosphate + beta-D-Fructose 2-phosphate <=> beta-D-Fructose 2,6-bisphosphate + 1D-myo-Inositol 1,3,4,6-tetrakisphosphate

110522. R105159
   1D-myo-Inositol 1,3,4,5,6-pentakisphosphate + 5-Methyl-2'-deoxycytidine <=> Deoxy-5-methylcytidylate + 1D-myo-Inositol 1,3,4,6-tetrakisphosphate

110523. R105160
   1D-myo-Inositol 1,3,4,5,6-pentakisphosphate + 5-Methyl-2'-deoxycytidine <=> Deoxy-5-methylcytidylate + 1D-myo-Inositol 3,4,5,6-tetrakisphosphate

110524. R105492
   1-Guanidino-1-deoxy-scyllo-inositol 4-phosphate + Deoxy-5-methylcytidylate <=> 5-Methyldeoxycytidine diphosphate + 1-Guanidino-1-deoxy-scyllo-inositol

110525. R105558
   2-Amino-4-hydroxy-6-hydroxymethyl-7,8-dihydropteridine + 5-Methyldeoxycytidine diphosphate <=> 5-Methyl-2'-deoxycytidine + 2-Amino-7,8-dihydro-4-hydroxy-6-(diphosphooxymethyl)pteridine

110526. R105493
   1-Guanidino-1-deoxy-scyllo-inositol 4-phosphate + 5-Methyl-2'-deoxycytidine <=> Deoxy-5-methylcytidylate + 1-Guanidino-1-deoxy-scyllo-inositol

110527. R105748
   XDP + Deoxy-5-methylcytidylate <=> XTP + 5-Methyl-2'-deoxycytidine

110528. R105573
   2,5-Diamino-6-(5-phospho-D-ribosylamino)pyrimidin-4(3H)-one + 5-Methyldeoxycytidine diphosphate <=> 5-Methyl-2'-deoxycytidine + 2,5-Diaminopyrimidine nucleoside triphosphate

110529. R105664
   XDP + 5-Methyl-2'-deoxycytidine <=> Xanthosine + 5-Methyldeoxycytidine diphosphate

110530. R105091
   1D-myo-Inositol 1,3,4,5,6-pentakisphosphate + Xanthosine <=> Xanthosine 5'-phosphate + 1D-myo-Inositol 3,4,5,6-tetrakisphosphate

110531. R104582
   4-Amino-5-hydroxymethyl-2-methylpyrimidine + 1D-myo-Inositol 1,3,4,5,6-pentakisphosphate <=> 1D-myo-Inositol 3,4,5,6-tetrakisphosphate + 4-Amino-2-methyl-5-phosphomethylpyrimidine

110532. R104959
   1D-myo-Inositol 1,3,4,5,6-pentakisphosphate + Isopentenyl adenosine <=> 1D-myo-Inositol 3,4,5,6-tetrakisphosphate + N6-(delta2-Isopentenyl)-adenosine 5'-monophosphate

110533. R104995
   1D-myo-Inositol 1,3,4,5,6-pentakisphosphate + Clitidine <=> 1D-myo-Inositol 3,4,5,6-tetrakisphosphate + Clitidine 5'-phosphate

110534. R105004
   1D-myo-Inositol 1,3,4,5,6-pentakisphosphate + trans,trans-Farnesyl phosphate <=> trans,trans-Farnesyl diphosphate + 1D-myo-Inositol 3,4,5,6-tetrakisphosphate

110535. R105022
   1D-myo-Inositol 1,3,4,5,6-pentakisphosphate + 3'-AMP <=> Adenosine 3',5'-bisphosphate + 1D-myo-Inositol 3,4,5,6-tetrakisphosphate

110536. R105028
   1D-myo-Inositol 1,3,4,5,6-pentakisphosphate + XDP <=> XTP + 1D-myo-Inositol 3,4,5,6-tetrakisphosphate

110537. R105034
   1D-myo-Inositol 1,3,4,5,6-pentakisphosphate + dUDP <=> dUTP + 1D-myo-Inositol 3,4,5,6-tetrakisphosphate

110538. R105046
   1D-myo-Inositol 1,3,4,5,6-pentakisphosphate + 1-Acylglycerol <=> 1-Acyl-sn-glycerol 3-phosphate + 1D-myo-Inositol 3,4,5,6-tetrakisphosphate

110539. R105058
   1D-myo-Inositol 1,3,4,5,6-pentakisphosphate + Geraniol <=> Polyprenyl phosphate + 1D-myo-Inositol 3,4,5,6-tetrakisphosphate

110540. R105064
   1D-myo-Inositol 1,3,4,5,6-pentakisphosphate + Deoxyribose <=> 2-Deoxy-D-ribose 5-phosphate + 1D-myo-Inositol 3,4,5,6-tetrakisphosphate

110541. R105070
   1D-myo-Inositol 1,3,4,5,6-pentakisphosphate + Salicin <=> 1D-myo-Inositol 3,4,5,6-tetrakisphosphate + Salicin 6-phosphate

110542. R105097
   1D-myo-Inositol 1,3,4,5,6-pentakisphosphate + Nebularine <=> 1D-myo-Inositol 3,4,5,6-tetrakisphosphate + Purine mononucleotide

110543. R105112
   1D-myo-Inositol 1,3,4,5,6-pentakisphosphate + Deoxynucleoside <=> Deoxyribonucleotide + 1D-myo-Inositol 3,4,5,6-tetrakisphosphate

110544. R105121
   1D-myo-Inositol 1,3,4,5,6-pentakisphosphate + Decaprenol phosphate <=> di-trans,poly-cis-Decaprenyl diphosphate + 1D-myo-Inositol 3,4,5,6-tetrakisphosphate

110545. R105480
   1-Guanidino-1-deoxy-scyllo-inositol 4-phosphate + Decaprenol phosphate <=> 1-Guanidino-1-deoxy-scyllo-inositol + di-trans,poly-cis-Decaprenyl diphosphate

110546. R105477
   1-Guanidino-1-deoxy-scyllo-inositol 4-phosphate + Deoxynucleoside <=> Deoxyribonucleotide + 1-Guanidino-1-deoxy-scyllo-inositol

110547. R105482
   1-Guanidino-1-deoxy-scyllo-inositol 4-phosphate + Nicotinamide-beta-riboside <=> Nicotinamide D-ribonucleotide + 1-Guanidino-1-deoxy-scyllo-inositol

110548. R105485
   1-Guanidino-1-deoxy-scyllo-inositol 4-phosphate + 1-Alkyl-2-acylglycerol <=> 1-Guanidino-1-deoxy-scyllo-inositol + 2-Acyl-1-alkyl-sn-glycero-3-phosphate

110549. R105486
   1-Guanidino-1-deoxy-scyllo-inositol 4-phosphate + beta-D-Fructose 2-phosphate <=> beta-D-Fructose 2,6-bisphosphate + 1-Guanidino-1-deoxy-scyllo-inositol

110550. R105494
   1-Guanidino-1-deoxy-scyllo-inositol 4-phosphate + 2-Amino-2-deoxy-D-gluconate <=> 1-Guanidino-1-deoxy-scyllo-inositol + 6-Phospho-D-glucosaminate

110551. R104566
   4-Amino-5-hydroxymethyl-2-methylpyrimidine + 6-Phospho-D-glucosaminate <=> 2-Amino-2-deoxy-D-gluconate + 4-Amino-2-methyl-5-phosphomethylpyrimidine

110552. R104775
   Dihydrostreptomycin 3'alpha,6-bisphosphate + 2-Amino-2-deoxy-D-gluconate <=> Dihydrostreptomycin 3'alpha-phosphate + 6-Phospho-D-glucosaminate

110553. R105162
   1D-myo-Inositol 1,3,4,5,6-pentakisphosphate + 2-Amino-2-deoxy-D-gluconate <=> 1D-myo-Inositol 1,3,4,6-tetrakisphosphate + 6-Phospho-D-glucosaminate

110554. R105163
   1D-myo-Inositol 1,3,4,5,6-pentakisphosphate + 2-Amino-2-deoxy-D-gluconate <=> 1D-myo-Inositol 3,4,5,6-tetrakisphosphate + 6-Phospho-D-glucosaminate

110555. R105700
   XDP + 6-Phospho-D-glucosaminate <=> XTP + 2-Amino-2-deoxy-D-gluconate

110556. R106042
   dUDP + 6-Phospho-D-glucosaminate <=> dUTP + 2-Amino-2-deoxy-D-gluconate

110557. R106378
   3'-AMP + 2-Amino-2-deoxy-D-gluconate <=> Adenosine + 6-Phospho-D-glucosaminate

110558. R106562
   3'-UMP + 2-Amino-2-deoxy-D-gluconate <=> Uridine + 6-Phospho-D-glucosaminate

110559. R106832
   Salicin + 6-Phospho-D-glucosaminate <=> 2-Amino-2-deoxy-D-gluconate + Salicin 6-phosphate

110560. R107244
   Geraniol + 6-Phospho-D-glucosaminate <=> Polyprenyl phosphate + 2-Amino-2-deoxy-D-gluconate

110561. R107721
   Galactose + 6-Phospho-D-glucosaminate <=> Aldohexose 6-phosphate + 2-Amino-2-deoxy-D-gluconate

110562. R107708
   Galactose + 2-O-(6-Phospho-alpha-mannosyl)-D-glycerate <=> Aldohexose 6-phosphate + 2(alpha-D-Mannosyl)-D-glycerate

110563. R107712
   Galactose + 4-O-Phospho-alpha-Kdo-(2->6)-lipid IVA <=> Aldohexose 6-phosphate + 3-Deoxy-D-manno-octulosonyl-lipid IV(A)

110564. R107715
   Galactose + 3-Dehydro-D-glucose 6-phosphate <=> Aldohexose 6-phosphate + 3-Keto-beta-D-galactose

110565. R107716
   Galactose + Phospho-anandamide <=> Aldohexose 6-phosphate + Anandamide

110566. R107717
   Galactose + alpha-Maltose 1-phosphate <=> Cellobiose + Aldohexose 6-phosphate

110567. R107597
   Viomycin + Maltose 6'-phosphate <=> Cellobiose + O-Phosphoviomycin

110568. R107932
   Linamarin + 1-alpha-D-{(1,4)-alpha-D-Glucosyl}(n-1)-alpha-D-glucopyranoside <=> Cellobiose + Linustatin

110569. R108088
   Stachyose + 1-alpha-D-{(1,4)-alpha-D-Glucosyl}(n-1)-alpha-D-glucopyranoside <=> Cellobiose + Verbascose

110570. R108522
   Galactogen + 1-alpha-D-{(1,4)-alpha-D-Glucosyl}(n-1)-alpha-D-glucopyranoside <=> Cellobiose + (1->6)-beta-D-Galactosylgalactogen

110571. R108577
   Nebularine + alpha-Maltose 1-phosphate <=> Cellobiose + Purine mononucleotide

110572. R108820
   Xanthosine + alpha-Maltose 1-phosphate <=> Cellobiose + Xanthosine 5'-phosphate

110573. R108896
   Deoxyribose + alpha-Maltose 1-phosphate <=> Cellobiose + 2-Deoxy-D-ribose 5-phosphate

110574. R108980
   Glucomannan + Tricalcium phosphate <=> Orthophosphate + Cellobiose + alpha-Maltose 1-phosphate

110575. R109057
   1-Acylglycerol + alpha-Maltose 1-phosphate <=> Cellobiose + 1-Acyl-sn-glycerol 3-phosphate

110576. R109163
   D-Hamamelose + alpha-Maltose 1-phosphate <=> Cellobiose + D-Hamamelose 2(1)-phosphate

110577. R109183
   D-Hamamelose + Maltose 6'-phosphate <=> Cellobiose + D-Hamamelose 2(1)-phosphate

110578. R109341
   Cellotetraose + Tricalcium phosphate <=> Orthophosphate + Cellobiose + alpha-Maltose 1-phosphate

110579. R109306
   Maltohexaose + Tricalcium phosphate <=> Orthophosphate + Glucomannan + alpha-Maltose 1-phosphate

110580. R107516
   Nigerose + Cellopentaose <=> Galactogen + Glucomannan

110581. R107512
   Nigerose + Trigalactosyl-diacylglycerol <=> Galactogen + Digalactosyl-diacylglycerol

110582. R107513
   Nigerose + Digalactosyl-diacylglycerol <=> Galactogen + 1,2-Diacyl-3-beta-D-galactosyl-sn-glycerol

110583. R107514
   Nigerose + Deoxyloganin <=> Galactogen + 7-Deoxyloganetin

110584. R107515
   Nigerose + GD1b <=> Galactogen + GD2

110585. R107517
   Nigerose + alpha-Kojibiosyldiacylglycerol <=> Galactogen + 1,2-Diacyl-3-beta-D-galactosyl-sn-glycerol

110586. R107519
   Nigerose + 1-alpha-D-{(1,4)-alpha-D-Glucosyl}(n-1)-alpha-D-glucopyranoside <=> alpha,alpha-Trehalose + Galactogen

110587. R107521
   Nigerose + Lactulose <=> D-Fructose + Galactogen

110588. R107522
   Nigerose + Gracillin <=> Galactogen + Yamogenin 3-O-neohesperidoside

110589. R107523
   Nigerose + Parillin <=> Galactogen + Sarsasapogenin 3-O-4G-rhamnosylsophoroside

110590. R107524
   Nigerose + Protodioscin <=> Galactogen + 26-Deglucoprotodioscin

110591. R107525
   Nigerose + Melezitose <=> Sucrose + Galactogen

110592. R107526
   Nigerose + Sesamose <=> Galactogen + 6F-alpha-D-Galactosylsucrose

110593. R107527
   Nigerose + Sophorose <=> D-Glucose + Galactogen

110594. R107529
   Nigerose + Neolinustatin <=> Galactogen + Lotaustralin

110595. R107530
   Nigerose + Musennin <=> Galactogen + Desglucomusennin

110596. R107531
   Nigerose + Spinasaponin A <=> Galactogen + Oleanoic acid 3-O-glucuronide

110597. R107532
   Nigerose + Kalbreclasine <=> Galactogen + Narciclasine

110598. R107533
   Nigerose + Bougainvillein-r-I <=> Galactogen + Betanin

110599. R107534
   Nigerose + Crocin <=> Galactogen + trans-Crocetin (beta-D-glucosyl) (beta-D-gentibiosyl) ester

110600. R107381
   Nigerose + Bis(beta-D-glucosyl) crocetin <=> D-Glucose + trans-Crocetin (beta-D-glucosyl) (beta-D-gentibiosyl) ester

110601. R107836
   Linamarin + trans-Crocetin (beta-D-glucosyl) (beta-D-gentibiosyl) ester <=> Linustatin + Bis(beta-D-glucosyl) crocetin

110602. R107993
   Stachyose + trans-Crocetin (beta-D-glucosyl) (beta-D-gentibiosyl) ester <=> Verbascose + Bis(beta-D-glucosyl) crocetin

110603. R108383
   Galactogen + Bis(beta-D-glucosyl) crocetin <=> Isomaltose + trans-Crocetin (beta-D-glucosyl) (beta-D-gentibiosyl) ester

110604. R107945
   Linamarin + Crocin <=> Linustatin + trans-Crocetin (beta-D-glucosyl) (beta-D-gentibiosyl) ester

110605. R108101
   Stachyose + Crocin <=> Verbascose + trans-Crocetin (beta-D-glucosyl) (beta-D-gentibiosyl) ester

110606. R108378
   Galactogen + trans-Crocetin (beta-D-glucosyl) (beta-D-gentibiosyl) ester <=> Isomaltose + Crocin

110607. R108031
   Stachyose + Galactogen <=> Isomaltose + Verbascose

110608. R108049
   Stachyose + 6-alpha-Maltosylglucose <=> Isomaltose + Verbascose

110609. R108381
   Galactogen + Jujuboside B <=> Isomaltose + Jujuboside A

110610. R107846
   Linamarin + Jujuboside A <=> Linustatin + Jujuboside B

110611. R108003
   Stachyose + Jujuboside A <=> Verbascose + Jujuboside B

110612. R108439
   Galactogen + Jujuboside A <=> (1->6)-beta-D-Galactosylgalactogen + Jujuboside B

110613. R108964
   Glucomannan + Jujuboside B <=> Polysaccharide + Jujuboside A

110614. R109291
   Maltohexaose + Jujuboside B <=> Cellopentaose + Jujuboside A

110615. R109324
   Cellotetraose + Jujuboside B <=> Polysaccharide + Jujuboside A

110616. R109795
   Raucaffricine + Jujuboside B <=> Vomilenine + Jujuboside A

110617. R110111
   Glucomannan longer by one mannose unit + Jujuboside B <=> Glucomannan + Jujuboside A

110618. R110179
   2-Acylglycerol + Jujuboside A <=> 2-Acyl-3-O-(beta-D-galactosyl)-sn-glycerol + Jujuboside B

110619. R110557
   Methylazoxymethanol + Jujuboside A <=> Cycasin + Jujuboside B

110620. R106805
   Cycasin + Notoginsenoside R1 <=> Macrozamin + Ginsenoside Rg1

110621. R106806
   Cycasin + Quercetin 3-(2G-xylosylrutinoside) <=> Rutin + Macrozamin

110622. R93043
   beta-D-Galactoside + Quercetin 3-(2G-xylosylrutinoside) <=> Rutin + 6-O-(beta-D-Xylopyranosyl)-beta-D-glucopyranoside

110623. R105634
   1,4-beta-D-Galactosyl-(alpha-1,3-L-fucosyl)-N-acetyl-D-glucosaminyl-R + Quercetin 3-O-glucoside <=> beta-D-Galactosyl-(1->4)-beta-N-acetyl-D-glucosaminyl-R + Rutin

110624. R128714
   H2O + Quercetin 3-(2G-xylosylrutinoside) <=> D-Xylose + Rutin

110625. R110269
   2-Acylglycerol + alpha-D-Xylose 1-phosphate <=> D-Xylose + 2-Acyl-sn-glycerol 3-phosphate

110626. R110492
   Deoxynucleoside + alpha-D-Xylose 1-phosphate <=> D-Xylose + Deoxyribonucleotide

110627. R110770
   O-Alkylglycerone + alpha-D-Xylose 1-phosphate <=> D-Xylose + O-Alkylglycerone phosphate

110628. R111346
   1-Alkyl-sn-glycerol + alpha-D-Xylose 1-phosphate <=> D-Xylose + 1-Alkyl-sn-glycero-3-phosphate

110629. R111579
   Decaprenol phosphate + alpha-D-Xylose 1-phosphate <=> D-Xylose + di-trans,poly-cis-Decaprenyl diphosphate

110630. R112031
   N-Glycolyl-D-glucosamine + alpha-D-Xylose 1-phosphate <=> D-Xylose + N-Glycolyl-D-mannosamine 6-phosphate

110631. R112116
   Nicotinamide-beta-riboside + alpha-D-Xylose 1-phosphate <=> D-Xylose + Nicotinamide D-ribonucleotide

110632. R112197
   Pyrimidine nucleoside + alpha-D-Xylose 1-phosphate <=> D-Xylose + Pyrimidine 5'-nucleotide

110633. R112542
   1-Alkyl-2-acylglycerol + alpha-D-Xylose 1-phosphate <=> D-Xylose + 2-Acyl-1-alkyl-sn-glycero-3-phosphate

110634. R112735
   2-Carboxy-D-arabinitol + alpha-D-Xylose 1-phosphate <=> D-Xylose + 2-Carboxy-D-arabinitol 1-phosphate

110635. R112903
   5'-Phosphodinucleotide + alpha-D-Xylose 1-phosphate <=> D-Xylose + Oligonucleotide 5'-diphosphate

110636. R112873
   5'-Phosphodinucleotide + Dihydrostreptomycin 6,3''-bis-phosphate <=> Dihydrostreptomycin 3''-phosphate + Oligonucleotide 5'-diphosphate

110637. R112874
   5'-Phosphodinucleotide + N-Acetyl-D-glucosamine 1,6-bisphosphate <=> N-Acetyl-D-glucosamine 6-phosphate + Oligonucleotide 5'-diphosphate

110638. R112875
   5'-Phosphodinucleotide + N-Acetyl-D-glucosamine 1,6-bisphosphate <=> N-Acetyl-D-glucosamine 1-phosphate + Oligonucleotide 5'-diphosphate

110639. R112876
   5'-Phosphodinucleotide + 1-(5-Phosphoribosyl)imidazole-4-acetate <=> (1-Ribosylimidazole)-4-acetate + Oligonucleotide 5'-diphosphate

110640. R112877
   5'-Phosphodinucleotide + ADPribose 2'-phosphate <=> ADP-ribose + Oligonucleotide 5'-diphosphate

110641. R112878
   5'-Phosphodinucleotide + N-Glycolyl-D-mannosamine 6-phosphate <=> N-Glycolyl-D-glucosamine + Oligonucleotide 5'-diphosphate

110642. R112879
   5'-Phosphodinucleotide + 3-Deoxy-D-manno-octulosonate 8-phosphate <=> 3-Deoxy-D-manno-octulosonate + Oligonucleotide 5'-diphosphate

110643. R102083
   3-Deoxy-D-manno-octulosonate + Adenosine 2',5'-bisphosphate <=> AMP + 3-Deoxy-D-manno-octulosonate 8-phosphate

110644. R102084
   3-Deoxy-D-manno-octulosonate + 5-Fluorodeoxyuridine monophosphate <=> 3-Deoxy-D-manno-octulosonate 8-phosphate + 5-Fluorodeoxyuridine

110645. R102095
   3-Deoxy-D-manno-octulosonate + Dihydroneopterin phosphate <=> 3-Deoxy-D-manno-octulosonate 8-phosphate + 2-Amino-4-hydroxy-6-(D-erythro-1,2,3-trihydroxypropyl)-7,8-dihydropteridine

110646. R102098
   3-Deoxy-D-manno-octulosonate + 1-Phosphatidyl-D-myo-inositol 4,5-bisphosphate <=> 3-Deoxy-D-manno-octulosonate 8-phosphate + 1-Phosphatidyl-1D-myo-inositol 3-phosphate

110647. R102099
   3-Deoxy-D-manno-octulosonate + 2-(alpha-D-Galactosyl)-sn-glycerol 3-phosphate <=> 3-Deoxy-D-manno-octulosonate 8-phosphate + 2-(beta-D-Glucosyl)-sn-glycerol

110648. R102101
   3-Deoxy-D-manno-octulosonate + 3'-Deoxydihydrostreptomycin 6,3''-bis-phosphate <=> 3-Deoxy-D-manno-octulosonate 8-phosphate + 3'-Deoxydihydrostreptomycin 3''-phosphate

110649. R102104
   3-Deoxy-D-manno-octulosonate + 1-(5'-Phosphoribosyl)-5-amino-4-imidazolecarboxamide <=> 3-Deoxy-D-manno-octulosonate 8-phosphate + Acadesine

110650. R102105
   3-Deoxy-D-manno-octulosonate + alpha-D-Galactosyl-(1,1')-sn-glycerol 3-phosphate <=> 3-Deoxy-D-manno-octulosonate 8-phosphate + 3-beta-D-Galactosyl-sn-glycerol

110651. R102107
   3-Deoxy-D-manno-octulosonate + N1-(5-Phospho-alpha-D-ribosyl)-5,6-dimethylbenzimidazole <=> 3-Deoxy-D-manno-octulosonate 8-phosphate + alpha-Ribazole

110652. R102111
   3-Deoxy-D-manno-octulosonate + 3'-Phosphoadenylylselenate <=> 3-Deoxy-D-manno-octulosonate 8-phosphate + Adenylylselenate

110653. R102112
   3-Deoxy-D-manno-octulosonate + 3'-CMP <=> Cytidine + 3-Deoxy-D-manno-octulosonate 8-phosphate

110654. R102113
   3-Deoxy-D-manno-octulosonate + N-Acetyl-O-demethylpuromycin-5'-phosphate <=> 3-Deoxy-D-manno-octulosonate 8-phosphate + N-Acetyl-O-demethylpuromycin

110655. R102114
   3-Deoxy-D-manno-octulosonate + Phosphatidylinositol-3,4,5-trisphosphate <=> 3-Deoxy-D-manno-octulosonate 8-phosphate + 1-Phosphatidyl-D-myo-inositol 4,5-bisphosphate

110656. R102115
   3-Deoxy-D-manno-octulosonate + Phosphatidylinositol-3,4,5-trisphosphate <=> 3-Deoxy-D-manno-octulosonate 8-phosphate + 1-Phosphatidyl-1D-myo-inositol 3,5-bisphosphate

110657. R102116
   3-Deoxy-D-manno-octulosonate + O-Phospho-4-hydroxy-L-threonine <=> 3-Deoxy-D-manno-octulosonate 8-phosphate + 4-Hydroxy-L-threonine

110658. R102117
   3-Deoxy-D-manno-octulosonate + Arbutin 6-phosphate <=> 3-Deoxy-D-manno-octulosonate 8-phosphate + Arbutin

110659. R102119
   3-Deoxy-D-manno-octulosonate + Guanosine 3'-phosphate <=> Guanosine + 3-Deoxy-D-manno-octulosonate 8-phosphate

110660. R102120
   3-Deoxy-D-manno-octulosonate + 2'-Deoxyinosine 5'-phosphate <=> 3-Deoxy-D-manno-octulosonate 8-phosphate + Deoxyinosine

110661. R102121
   3-Deoxy-D-manno-octulosonate + 2-Deoxy-5-keto-D-gluconic acid 6-phosphate <=> 3-Deoxy-D-manno-octulosonate 8-phosphate + 2-Deoxy-5-keto-D-gluconic acid

110662. R102122
   3-Deoxy-D-manno-octulosonate + Adenosyl cobinamide phosphate <=> 3-Deoxy-D-manno-octulosonate 8-phosphate + Adenosyl cobinamide

110663. R102124
   3-Deoxy-D-manno-octulosonate + 1-Deoxy-D-xylulose 5-phosphate <=> 3-Deoxy-D-manno-octulosonate 8-phosphate + 1-Deoxy-D-xylulose

110664. R102125
   3-Deoxy-D-manno-octulosonate + Clindamycin phosphate <=> 3-Deoxy-D-manno-octulosonate 8-phosphate + Clindamycin

110665. R102126
   3-Deoxy-D-manno-octulosonate + Kanosamine 6-phosphate <=> 3-Deoxy-D-manno-octulosonate 8-phosphate + Kanosamine

110666. R102128
   3-Deoxy-D-manno-octulosonate + D-glycero-beta-D-manno-Heptose 1,7-bisphosphate <=> 3-Deoxy-D-manno-octulosonate 8-phosphate + D-glycero-beta-D-manno-Heptose 7-phosphate

110667. R102129
   3-Deoxy-D-manno-octulosonate + D-glycero-beta-D-manno-Heptose 1,7-bisphosphate <=> 3-Deoxy-D-manno-octulosonate 8-phosphate + D-glycero-beta-D-manno-Heptose 1-phosphate

110668. R102130
   3-Deoxy-D-manno-octulosonate + 2-(alpha-D-Mannosyl)-3-phosphoglycerate <=> 3-Deoxy-D-manno-octulosonate 8-phosphate + 2(alpha-D-Mannosyl)-D-glycerate

110669. R102131
   3-Deoxy-D-manno-octulosonate + 1-Phosphatidyl-1D-myo-inositol 3,5-bisphosphate <=> 3-Deoxy-D-manno-octulosonate 8-phosphate + 1-Phosphatidyl-1D-myo-inositol 3-phosphate

110670. R102134
   3-Deoxy-D-manno-octulosonate + L-Threonine O-3-phosphate <=> L-Threonine + 3-Deoxy-D-manno-octulosonate 8-phosphate

110671. R101387
   Orthophosphoric monoester + L-Threonine O-3-phosphate <=> L-Threonine + Monoterpenyl diphosphate

110672. R102491
   Phytic acid + L-Threonine O-3-phosphate <=> L-Threonine + 1-Diphosinositol pentakisphosphate

110673. R103229
   Guanosine 3',5'-bis(diphosphate) + L-Threonine O-3-phosphate <=> L-Threonine + Guanosine 3'-diphosphate 5'-triphosphate

110674. R104279
   3'-Deoxydihydrostreptomycin 6-phosphate + L-Threonine O-3-phosphate <=> L-Threonine + 3'-Deoxydihydrostreptomycin 3'alpha,6-bisphosphate

110675. R104701
   4-Amino-5-hydroxymethyl-2-methylpyrimidine + L-Threonine O-3-phosphate <=> L-Threonine + 4-Amino-2-methyl-5-phosphomethylpyrimidine

110676. R105818
   XDP + L-Threonine O-3-phosphate <=> L-Threonine + XTP

110677. R105990
   dIDP + L-Threonine O-3-phosphate <=> L-Threonine + dITP

110678. R105961
   dIDP + N1-(5-Phospho-alpha-D-ribosyl)-5,6-dimethylbenzimidazole <=> dITP + alpha-Ribazole

110679. R105962
   dIDP + 1D-1-Guanidino-3-amino-1,3-dideoxy-scyllo-inositol 4-phosphate <=> 1D-1-Guanidino-3-amino-1,3-dideoxy-scyllo-inositol + dITP

110680. R103200
   Guanosine 3',5'-bis(diphosphate) + 1D-1-Guanidino-3-amino-1,3-dideoxy-scyllo-inositol 4-phosphate <=> 1D-1-Guanidino-3-amino-1,3-dideoxy-scyllo-inositol + Guanosine 3'-diphosphate 5'-triphosphate

110681. R103222
   Guanosine 3',5'-bis(diphosphate) + N1-Amidinostreptamine 6-phosphate <=> 1D-1-Guanidino-3-amino-1,3-dideoxy-scyllo-inositol + Guanosine 3'-diphosphate 5'-triphosphate

110682. R104253
   3'-Deoxydihydrostreptomycin 6-phosphate + 1D-1-Guanidino-3-amino-1,3-dideoxy-scyllo-inositol 4-phosphate <=> 1D-1-Guanidino-3-amino-1,3-dideoxy-scyllo-inositol + 3'-Deoxydihydrostreptomycin 3'alpha,6-bisphosphate

110683. R104272
   3'-Deoxydihydrostreptomycin 6-phosphate + N1-Amidinostreptamine 6-phosphate <=> 1D-1-Guanidino-3-amino-1,3-dideoxy-scyllo-inositol + 3'-Deoxydihydrostreptomycin 3'alpha,6-bisphosphate

110684. R104671
   4-Amino-5-hydroxymethyl-2-methylpyrimidine + 1D-1-Guanidino-3-amino-1,3-dideoxy-scyllo-inositol 4-phosphate <=> 1D-1-Guanidino-3-amino-1,3-dideoxy-scyllo-inositol + 4-Amino-2-methyl-5-phosphomethylpyrimidine

110685. R104694
   4-Amino-5-hydroxymethyl-2-methylpyrimidine + N1-Amidinostreptamine 6-phosphate <=> 1D-1-Guanidino-3-amino-1,3-dideoxy-scyllo-inositol + 4-Amino-2-methyl-5-phosphomethylpyrimidine

110686. R105789
   XDP + 1D-1-Guanidino-3-amino-1,3-dideoxy-scyllo-inositol 4-phosphate <=> XTP + 1D-1-Guanidino-3-amino-1,3-dideoxy-scyllo-inositol

110687. R105811
   XDP + N1-Amidinostreptamine 6-phosphate <=> XTP + 1D-1-Guanidino-3-amino-1,3-dideoxy-scyllo-inositol

110688. R105983
   dIDP + N1-Amidinostreptamine 6-phosphate <=> 1D-1-Guanidino-3-amino-1,3-dideoxy-scyllo-inositol + dITP

110689. R106131
   dUDP + 1D-1-Guanidino-3-amino-1,3-dideoxy-scyllo-inositol 4-phosphate <=> dUTP + 1D-1-Guanidino-3-amino-1,3-dideoxy-scyllo-inositol

110690. R106153
   dUDP + N1-Amidinostreptamine 6-phosphate <=> dUTP + 1D-1-Guanidino-3-amino-1,3-dideoxy-scyllo-inositol

110691. R106277
   dXDP + 1D-1-Guanidino-3-amino-1,3-dideoxy-scyllo-inositol 4-phosphate <=> 1D-1-Guanidino-3-amino-1,3-dideoxy-scyllo-inositol + dXTP

110692. R106299
   dXDP + N1-Amidinostreptamine 6-phosphate <=> 1D-1-Guanidino-3-amino-1,3-dideoxy-scyllo-inositol + dXTP

110693. R106482
   3'-AMP + 1D-1-Guanidino-3-amino-1,3-dideoxy-scyllo-inositol 4-phosphate <=> Adenosine 3',5'-bisphosphate + 1D-1-Guanidino-3-amino-1,3-dideoxy-scyllo-inositol

110694. R106490
   3'-AMP + N1-Amidinostreptamine 6-phosphate <=> Adenosine 3',5'-bisphosphate + 1D-1-Guanidino-3-amino-1,3-dideoxy-scyllo-inositol

110695. R106738
   Phytol + 1D-1-Guanidino-3-amino-1,3-dideoxy-scyllo-inositol 4-phosphate <=> 1D-1-Guanidino-3-amino-1,3-dideoxy-scyllo-inositol + Phytyl phosphate

110696. R106761
   Phytol + N1-Amidinostreptamine 6-phosphate <=> 1D-1-Guanidino-3-amino-1,3-dideoxy-scyllo-inositol + Phytyl phosphate

110697. R106906
   Salicin + 1D-1-Guanidino-3-amino-1,3-dideoxy-scyllo-inositol 4-phosphate <=> 1D-1-Guanidino-3-amino-1,3-dideoxy-scyllo-inositol + Salicin 6-phosphate

110698. R106924
   Salicin + N1-Amidinostreptamine 6-phosphate <=> 1D-1-Guanidino-3-amino-1,3-dideoxy-scyllo-inositol + Salicin 6-phosphate

110699. R107126
   Sorbose + 1D-1-Guanidino-3-amino-1,3-dideoxy-scyllo-inositol 4-phosphate <=> 1D-1-Guanidino-3-amino-1,3-dideoxy-scyllo-inositol + Sorbose 1-phosphate

110700. R107190
   Sorbose + N1-Amidinostreptamine 6-phosphate <=> 1D-1-Guanidino-3-amino-1,3-dideoxy-scyllo-inositol + Sorbose 1-phosphate

110701. R107339
   Geraniol + 1D-1-Guanidino-3-amino-1,3-dideoxy-scyllo-inositol 4-phosphate <=> Polyprenyl phosphate + 1D-1-Guanidino-3-amino-1,3-dideoxy-scyllo-inositol

110702. R107363
   Geraniol + N1-Amidinostreptamine 6-phosphate <=> Polyprenyl phosphate + 1D-1-Guanidino-3-amino-1,3-dideoxy-scyllo-inositol

110703. R107667
   Viomycin + 1D-1-Guanidino-3-amino-1,3-dideoxy-scyllo-inositol 4-phosphate <=> 1D-1-Guanidino-3-amino-1,3-dideoxy-scyllo-inositol + O-Phosphoviomycin

110704. R107689
   Viomycin + N1-Amidinostreptamine 6-phosphate <=> 1D-1-Guanidino-3-amino-1,3-dideoxy-scyllo-inositol + O-Phosphoviomycin

110705. R107793
   Galactose + 1D-1-Guanidino-3-amino-1,3-dideoxy-scyllo-inositol 4-phosphate <=> 1D-1-Guanidino-3-amino-1,3-dideoxy-scyllo-inositol + Aldohexose 6-phosphate

110706. R107811
   Galactose + N1-Amidinostreptamine 6-phosphate <=> 1D-1-Guanidino-3-amino-1,3-dideoxy-scyllo-inositol + Aldohexose 6-phosphate

110707. R108215
   Threonate + 1D-1-Guanidino-3-amino-1,3-dideoxy-scyllo-inositol 4-phosphate <=> 1D-1-Guanidino-3-amino-1,3-dideoxy-scyllo-inositol + 4-Phospho-D-erythronate

110708. R108233
   Threonate + N1-Amidinostreptamine 6-phosphate <=> 1D-1-Guanidino-3-amino-1,3-dideoxy-scyllo-inositol + 4-Phospho-D-erythronate

110709. R108349
   Destomysin + 1D-1-Guanidino-3-amino-1,3-dideoxy-scyllo-inositol 4-phosphate <=> 1D-1-Guanidino-3-amino-1,3-dideoxy-scyllo-inositol + 7''-O-Phosphohygromycin

110710. R108367
   Destomysin + N1-Amidinostreptamine 6-phosphate <=> 1D-1-Guanidino-3-amino-1,3-dideoxy-scyllo-inositol + 7''-O-Phosphohygromycin

110711. R108651
   Nebularine + 1D-1-Guanidino-3-amino-1,3-dideoxy-scyllo-inositol 4-phosphate <=> 1D-1-Guanidino-3-amino-1,3-dideoxy-scyllo-inositol + Purine mononucleotide

110712. R108668
   Nebularine + N1-Amidinostreptamine 6-phosphate <=> 1D-1-Guanidino-3-amino-1,3-dideoxy-scyllo-inositol + Purine mononucleotide

110713. R108788
   Ribostamycin + 1D-1-Guanidino-3-amino-1,3-dideoxy-scyllo-inositol 4-phosphate <=> 1D-1-Guanidino-3-amino-1,3-dideoxy-scyllo-inositol + 5''-Phosphoribostamycin

110714. R108805
   Ribostamycin + N1-Amidinostreptamine 6-phosphate <=> 1D-1-Guanidino-3-amino-1,3-dideoxy-scyllo-inositol + 5''-Phosphoribostamycin

110715. R108870
   Xanthosine + 1D-1-Guanidino-3-amino-1,3-dideoxy-scyllo-inositol 4-phosphate <=> Xanthosine 5'-phosphate + 1D-1-Guanidino-3-amino-1,3-dideoxy-scyllo-inositol

110716. R108879
   Xanthosine + N1-Amidinostreptamine 6-phosphate <=> Xanthosine 5'-phosphate + 1D-1-Guanidino-3-amino-1,3-dideoxy-scyllo-inositol

110717. R108945
   Deoxyribose + 1D-1-Guanidino-3-amino-1,3-dideoxy-scyllo-inositol 4-phosphate <=> 2-Deoxy-D-ribose 5-phosphate + 1D-1-Guanidino-3-amino-1,3-dideoxy-scyllo-inositol

110718. R108953
   Deoxyribose + N1-Amidinostreptamine 6-phosphate <=> 2-Deoxy-D-ribose 5-phosphate + 1D-1-Guanidino-3-amino-1,3-dideoxy-scyllo-inositol

110719. R109118
   1-Acylglycerol + 1D-1-Guanidino-3-amino-1,3-dideoxy-scyllo-inositol 4-phosphate <=> 1-Acyl-sn-glycerol 3-phosphate + 1D-1-Guanidino-3-amino-1,3-dideoxy-scyllo-inositol

110720. R109133
   1-Acylglycerol + N1-Amidinostreptamine 6-phosphate <=> 1-Acyl-sn-glycerol 3-phosphate + 1D-1-Guanidino-3-amino-1,3-dideoxy-scyllo-inositol

110721. R109253
   D-Hamamelose + 1D-1-Guanidino-3-amino-1,3-dideoxy-scyllo-inositol 4-phosphate <=> 1D-1-Guanidino-3-amino-1,3-dideoxy-scyllo-inositol + D-Hamamelose 2(1)-phosphate

110722. R109275
   D-Hamamelose + N1-Amidinostreptamine 6-phosphate <=> 1D-1-Guanidino-3-amino-1,3-dideoxy-scyllo-inositol + D-Hamamelose 2(1)-phosphate

110723. R109533
   D-Erythrulose + 1D-1-Guanidino-3-amino-1,3-dideoxy-scyllo-inositol 4-phosphate <=> 1D-1-Guanidino-3-amino-1,3-dideoxy-scyllo-inositol + Erythrulose 1-phosphate

110724. R109534
   D-Erythrulose + 1D-1-Guanidino-3-amino-1,3-dideoxy-scyllo-inositol 4-phosphate <=> 1D-1-Guanidino-3-amino-1,3-dideoxy-scyllo-inositol + D-Erythrulose 4-phosphate

110725. R109567
   D-Erythrulose + N1-Amidinostreptamine 6-phosphate <=> 1D-1-Guanidino-3-amino-1,3-dideoxy-scyllo-inositol + Erythrulose 1-phosphate

110726. R109568
   D-Erythrulose + N1-Amidinostreptamine 6-phosphate <=> 1D-1-Guanidino-3-amino-1,3-dideoxy-scyllo-inositol + D-Erythrulose 4-phosphate

110727. R109910
   Sedoheptulose + 1D-1-Guanidino-3-amino-1,3-dideoxy-scyllo-inositol 4-phosphate <=> 1D-1-Guanidino-3-amino-1,3-dideoxy-scyllo-inositol + alpha-D-Sedoheptulopyranose 7-phosphate

110728. R109927
   Sedoheptulose + N1-Amidinostreptamine 6-phosphate <=> 1D-1-Guanidino-3-amino-1,3-dideoxy-scyllo-inositol + alpha-D-Sedoheptulopyranose 7-phosphate

110729. R110074
   (5')ppPur-mRNA + 1D-1-Guanidino-3-amino-1,3-dideoxy-scyllo-inositol 4-phosphate <=> 1D-1-Guanidino-3-amino-1,3-dideoxy-scyllo-inositol + 5'-Triphospho-[mRNA]

110730. R110096
   (5')ppPur-mRNA + N1-Amidinostreptamine 6-phosphate <=> 1D-1-Guanidino-3-amino-1,3-dideoxy-scyllo-inositol + 5'-Triphospho-[mRNA]

110731. R110324
   2-Acylglycerol + 1D-1-Guanidino-3-amino-1,3-dideoxy-scyllo-inositol 4-phosphate <=> 1D-1-Guanidino-3-amino-1,3-dideoxy-scyllo-inositol + 2-Acyl-sn-glycerol 3-phosphate

110732. R110387
   2-Acylglycerol + N1-Amidinostreptamine 6-phosphate <=> 1D-1-Guanidino-3-amino-1,3-dideoxy-scyllo-inositol + 2-Acyl-sn-glycerol 3-phosphate

110733. R110512
   Deoxynucleoside + 1D-1-Guanidino-3-amino-1,3-dideoxy-scyllo-inositol 4-phosphate <=> Deoxyribonucleotide + 1D-1-Guanidino-3-amino-1,3-dideoxy-scyllo-inositol

110734. R110521
   Deoxynucleoside + N1-Amidinostreptamine 6-phosphate <=> Deoxyribonucleotide + 1D-1-Guanidino-3-amino-1,3-dideoxy-scyllo-inositol

110735. R110798
   O-Alkylglycerone + 1D-1-Guanidino-3-amino-1,3-dideoxy-scyllo-inositol 4-phosphate <=> 1D-1-Guanidino-3-amino-1,3-dideoxy-scyllo-inositol + O-Alkylglycerone phosphate

110736. R110815
   O-Alkylglycerone + N1-Amidinostreptamine 6-phosphate <=> 1D-1-Guanidino-3-amino-1,3-dideoxy-scyllo-inositol + O-Alkylglycerone phosphate

110737. R111009
   L-Seryl-tRNA(Ser) + 1D-1-Guanidino-3-amino-1,3-dideoxy-scyllo-inositol 4-phosphate <=> 1D-1-Guanidino-3-amino-1,3-dideoxy-scyllo-inositol + O-Phosphoseryl-tRNA(Sec)

110738. R111026
   L-Seryl-tRNA(Ser) + N1-Amidinostreptamine 6-phosphate <=> 1D-1-Guanidino-3-amino-1,3-dideoxy-scyllo-inositol + O-Phosphoseryl-tRNA(Sec)

110739. R111163
   N-Acetylmuramate + 1D-1-Guanidino-3-amino-1,3-dideoxy-scyllo-inositol 4-phosphate <=> 1D-1-Guanidino-3-amino-1,3-dideoxy-scyllo-inositol + N-Acetylmuramic acid 6-phosphate

110740. R111180
   N-Acetylmuramate + N1-Amidinostreptamine 6-phosphate <=> 1D-1-Guanidino-3-amino-1,3-dideoxy-scyllo-inositol + N-Acetylmuramic acid 6-phosphate

110741. R111376
   1-Alkyl-sn-glycerol + 1D-1-Guanidino-3-amino-1,3-dideoxy-scyllo-inositol 4-phosphate <=> 1D-1-Guanidino-3-amino-1,3-dideoxy-scyllo-inositol + 1-Alkyl-sn-glycero-3-phosphate

110742. R111393
   1-Alkyl-sn-glycerol + N1-Amidinostreptamine 6-phosphate <=> 1D-1-Guanidino-3-amino-1,3-dideoxy-scyllo-inositol + 1-Alkyl-sn-glycero-3-phosphate

110743. R111623
   Decaprenol phosphate + 1D-1-Guanidino-3-amino-1,3-dideoxy-scyllo-inositol 4-phosphate <=> 1D-1-Guanidino-3-amino-1,3-dideoxy-scyllo-inositol + di-trans,poly-cis-Decaprenyl diphosphate

110744. R111660
   Decaprenol phosphate + N1-Amidinostreptamine 6-phosphate <=> 1D-1-Guanidino-3-amino-1,3-dideoxy-scyllo-inositol + di-trans,poly-cis-Decaprenyl diphosphate

110745. R112058
   N-Glycolyl-D-glucosamine + 1D-1-Guanidino-3-amino-1,3-dideoxy-scyllo-inositol 4-phosphate <=> 1D-1-Guanidino-3-amino-1,3-dideoxy-scyllo-inositol + N-Glycolyl-D-mannosamine 6-phosphate

110746. R112075
   N-Glycolyl-D-glucosamine + N1-Amidinostreptamine 6-phosphate <=> 1D-1-Guanidino-3-amino-1,3-dideoxy-scyllo-inositol + N-Glycolyl-D-mannosamine 6-phosphate

110747. R112134
   Nicotinamide-beta-riboside + 1D-1-Guanidino-3-amino-1,3-dideoxy-scyllo-inositol 4-phosphate <=> Nicotinamide D-ribonucleotide + 1D-1-Guanidino-3-amino-1,3-dideoxy-scyllo-inositol

110748. R112142
   Nicotinamide-beta-riboside + N1-Amidinostreptamine 6-phosphate <=> Nicotinamide D-ribonucleotide + 1D-1-Guanidino-3-amino-1,3-dideoxy-scyllo-inositol

110749. R112224
   Pyrimidine nucleoside + 1D-1-Guanidino-3-amino-1,3-dideoxy-scyllo-inositol 4-phosphate <=> 1D-1-Guanidino-3-amino-1,3-dideoxy-scyllo-inositol + Pyrimidine 5'-nucleotide

110750. R112241
   Pyrimidine nucleoside + N1-Amidinostreptamine 6-phosphate <=> 1D-1-Guanidino-3-amino-1,3-dideoxy-scyllo-inositol + Pyrimidine 5'-nucleotide

110751. R112594
   1-Alkyl-2-acylglycerol + 1D-1-Guanidino-3-amino-1,3-dideoxy-scyllo-inositol 4-phosphate <=> 1D-1-Guanidino-3-amino-1,3-dideoxy-scyllo-inositol + 2-Acyl-1-alkyl-sn-glycero-3-phosphate

110752. R112655
   1-Alkyl-2-acylglycerol + N1-Amidinostreptamine 6-phosphate <=> 1D-1-Guanidino-3-amino-1,3-dideoxy-scyllo-inositol + 2-Acyl-1-alkyl-sn-glycero-3-phosphate

110753. R112769
   2-Carboxy-D-arabinitol + 1D-1-Guanidino-3-amino-1,3-dideoxy-scyllo-inositol 4-phosphate <=> 1D-1-Guanidino-3-amino-1,3-dideoxy-scyllo-inositol + 2-Carboxy-D-arabinitol 1-phosphate

110754. R112791
   2-Carboxy-D-arabinitol + N1-Amidinostreptamine 6-phosphate <=> 1D-1-Guanidino-3-amino-1,3-dideoxy-scyllo-inositol + 2-Carboxy-D-arabinitol 1-phosphate

110755. R112937
   5'-Phosphodinucleotide + 1D-1-Guanidino-3-amino-1,3-dideoxy-scyllo-inositol 4-phosphate <=> 1D-1-Guanidino-3-amino-1,3-dideoxy-scyllo-inositol + Oligonucleotide 5'-diphosphate

110756. R112959
   5'-Phosphodinucleotide + N1-Amidinostreptamine 6-phosphate <=> 1D-1-Guanidino-3-amino-1,3-dideoxy-scyllo-inositol + Oligonucleotide 5'-diphosphate

110757. R113135
   beta-D-Fructose 2-phosphate + 1D-1-Guanidino-3-amino-1,3-dideoxy-scyllo-inositol 4-phosphate <=> beta-D-Fructose 2,6-bisphosphate + 1D-1-Guanidino-3-amino-1,3-dideoxy-scyllo-inositol

110758. R113143
   beta-D-Fructose 2-phosphate + N1-Amidinostreptamine 6-phosphate <=> beta-D-Fructose 2,6-bisphosphate + 1D-1-Guanidino-3-amino-1,3-dideoxy-scyllo-inositol

110759. R113203
   Glycerophosphoglycerol + 1D-1-Guanidino-3-amino-1,3-dideoxy-scyllo-inositol 4-phosphate <=> 1D-1-Guanidino-3-amino-1,3-dideoxy-scyllo-inositol + (Glycerophosphate)n

110760. R113212
   Glycerophosphoglycerol + N1-Amidinostreptamine 6-phosphate <=> 1D-1-Guanidino-3-amino-1,3-dideoxy-scyllo-inositol + (Glycerophosphate)n